Model Exported from COBRA Toolbox (emilpaulitz/PCM): genome-scale metabolic model of an organism or community that the file does not name
File Marchanta_polymorpha.pcm.v1.xml in the GitHub repository emilpaulitz/PCM.

The model has 1079 reactions, 1070 metabolites and 775 genes. Metabolites by compartment: chloroplast 787, chloroplastMembrane 97, plastoglobuli 96, cytosol 77, outerChloroplastEnvelopeMembrane 12, thylakoidLumen 1.

Subsystems (reactions, genes):
- SLIME pseudo reaction: 210, 0
- transport: 82, 0
- Reactions with no subsystem: 68, 126
- export: 52, 0
- 2-Oxocarboxylic acid metabolism: 38, 26
- fatty acid synthesis: 37, 12
- Nucleotide metabolism: 26, 39
- Purine metabolism: 26, 42
- import: 25, 0
- galactolipid synthesis, prokaryotic pathway: 25, 3
- porphyrin and chlorophyll metabolism: 24, 15
- Cysteine and methionine metabolism: 22, 16
- Pyrimidine metabolism: 21, 28
- exchange: 21, 0
- Arginine and proline metabolism: 19, 46
- Aminoacyl-tRNA biosynthesis: 19, 7
- Valine, leucine and isoleucine biosynthesis: 18, 9
- terpenoid backbone biosynthesis: 17, 24
- Carotenoid metabolism: 17, 1
- Alanine, aspartate and glutamate metabolism: 16, 31
- Glycine, serine and threonine metabolism: 15, 15
- Calvin-Benson cycle: 15, 20
- Starch and sucrose metabolism: 15, 28
- pseudo reaction: 13, 0
- Glycolysis / Gluconeogenesis: 13, 22
- Phenylalanine, tyrosine and tryptophan biosynthesis: 13, 16
- Ubiquinone and other terpenoid-quinone biosynthesis: 13, 3
- Pyruvate metabolism: 11, 19
- Riboflavin metabolism: 11, 4
- MetaCyc:glycolysis I (from glucose 6-phosphate): 11, 17
- MetaCyc:Calvin-Benson-Bassham cycle: 11, 18
- Valine, leucine and isoleucine degradation: 11, 37
- Phylloquinone biosynthesis: 11, 0
- Glyoxylate and dicarboxylate metabolism: 10, 11
- MetaCyc:gluconeogenesis I: 10, 13
- MetaCyc:glycolysis II (from fructose 6-phosphate): 10, 16
- MetaCyc:L-arginine biosynthesis II (acetyl cycle): 10, 12
- Nicotinate and nicotinamide metabolism: 9, 39
- Fructose and mannose metabolism: 9, 23
- Galactose metabolism: 9, 9
- Histidine metabolism: 9, 5
- Pantothenate and CoA biosynthesis: 9, 5
- galactolipid synthesis, eukaryotic pathway: 9, 3
- Glutathione metabolism: 8, 4
- MetaCyc:glycolysis IV: 8, 14
- MetaCyc:L-histidine biosynthesis: 8, 3
- MetaCyc:methylerythritol phosphate pathway II: 8, 7
- Strigol biosynthesis: 8, 4
- photorespiration: 7, 12
- MetaCyc:L-lysine biosynthesis VI: 7, 4
- MetaCyc:Rubisco shunt: 7, 14
- Pentose phosphate pathway: 7, 6
- MetaCyc:sucrose biosynthesis I (from photosynthesis): 7, 15
- Propanoate metabolism: 7, 9
- Oxidative phosphate pentose cycle: 7, 6
- Shikimate Pathway: 7, 4
- Butanoate metabolism: 7, 20
- MetaCyc:2-carboxy-1,4-naphthoquinol biosynthesis: 7, 0
- Lysine biosynthesis: 6, 3
- MetaCyc:NAD de novo biosynthesis I: 6, 6
- MetaCyc:L-tryptophan biosynthesis: 6, 12
- MetaCyc:L-leucine biosynthesis: 6, 4
- Lightreactions: 6, 54
- IMP synthesis: 6, 1
- lipid remodeling, cold stress: 6, 0
- terpenoid backbone biosynthesis, MEP/DOXP pathway: 6, 5
- THF biosynthesis: 6, 0
- MetaCyc:1,4-dihydroxy-2-naphthoate biosynthesis II (plants): 6, 0
- Biosynthesis of various nucleotide sugars: 6, 16
- MetaCyc:L-valine biosynthesis: 5, 1
- MetaCyc:flavin biosynthesis I (bacteria and plants): 5, 1
- MetaCyc:chorismate biosynthesis from 3-dehydroquinate: 5, 2
- MetaCyc:L-ornithine biosynthesis I: 5, 5
- MetaCyc:sucrose biosynthesis II: 5, 11
- MetaCyc:methylerythritol phosphate pathway I: 5, 5
- ABA precursors: 5, 0
- MetaCyc:D-galactose degradation I (Leloir pathway): 5, 3
- starch synthesis: 5, 8
- starch degradation: 5, 8
- MetaCyc:tetrahydrofolate biosynthesis II: 5, 4
- Plastoquinone biosynthesis: 5, 4
- Biotin metabolism: 5, 3
- Nitrogen metabolism: 4, 6
- MetaCyc:L-citrulline biosynthesis: 4, 5
- MetaCyc:TCA cycle II (plants and fungi): 4, 3
- MetaCyc:TCA cycle variation V (plant): 4, 3
- glycerophospholipid metabolism: 4, 7
- MetaCyc:5-aminoimidazole ribonucleotide biosynthesis I: 4, 0
- MetaCyc:L-arginine biosynthesis I (via L-ornithine): 4, 5
- MetaCyc:urea cycle: 4, 5
- MetaCyc:L-leucine degradation I: 4, 13
- MetaCyc:inosine-5'-phosphate biosynthesis II: 4, 1
- MetaCyc:UMP biosynthesis I: 4, 5
- MetaCyc:tetrapyrrole biosynthesis I (from glutamate): 4, 1
- MetaCyc:UDP-N-acetyl-D-glucosamine biosynthesis II: 4, 7
- MetaCyc:starch biosynthesis: 4, 8
- MetaCyc:3,8-divinyl-chlorophyllide a biosynthesis I (aerobic, light-dependent): 4, 5
- MetaCyc:dTDP-beta-L-rhamnose biosynthesis: 4, 4
- MetaCyc:stachyose degradation: 4, 6
- cytokinin biosynthesis: 4, 0
- C5-Branched dibasic acid metabolism: 4, 2
- Tryptophan metabolism: 4, 31
- Porphyrin metabolism: 4, 6
- MetaCyc:vitamin E biosynthesis (tocopherols): 4, 3
- Thiamine metabolism: 4, 3
- MetaCyc:NAD salvage (plants): 4, 35
- MetaCyc:NAD salvage pathway V (PNC V cycle): 4, 35
- Ascorbate and aldarate metabolism: 4, 17
- MetaCyc:nitrogen remobilization from senescing leaves: 3, 3
- MetaCyc:adenosine ribonucleotides de novo biosynthesis: 3, 1
- MetaCyc:glyoxylate cycle: 3, 2
- Sulfur metabolism: 3, 1
- MetaCyc:gamma-glutamyl cycle (plant pathway): 3, 2
- Glucosinolate biosynthesis: 3, 1
- MetaCyc:L-valine degradation I: 3, 23
- MetaCyc:photorespiration I: 3, 6
- MetaCyc:photorespiration III: 3, 6
- MetaCyc:ornithine-citrulline shuttle: 3, 7
- MetaCyc:sucrose degradation II (sucrose synthase): 3, 2
- MetaCyc:heme b biosynthesis I (aerobic): 3, 3
- Selenocompound metabolism: 3, 2
- MetaCyc:glucose and glucose-1-phosphate degradation: 3, 1
- Water-water cycle: 3, 43
- MetaCyc:D-galactose detoxification: 3, 6
- lysine synthesis: 3, 2
- diacylglycerol synthesis, chloroplast: 3, 0
- phosphatidylglycerol synthesis, chloroplast: 3, 3
- sulfolipid synthesis, prokaryotic pathway: 3, 3
- glycerolipid metabolism: 3, 3
- Exchange and demand reactions: 3, 0
- MetaCyc:L-tyrosine degradation I: 3, 12
- MetaCyc:phylloquinol biosynthesis: 3, 1
- MetaCyc:uracil degradation I (reductive): 3, 1
- MetaCyc:adenosine nucleotides degradation I: 3, 8
- MetaCyc:L-isoleucine degradation I: 3, 10
- MetaCyc:pyrimidine deoxyribonucleotides de novo biosynthesis II: 3, 0
- MetaCyc:S-methyl-5-thio-alpha-D-ribose 1-phosphate degradation I: 3, 5
- MetaCyc:allantoin degradation to ureidoglycolate II (ammonia producing): 3, 5
- Cyanoamino acid metabolism: 3, 10
- MetaCyc:L-glutamate degradation IV: 3, 12
- MetaCyc:5-deoxystrigol biosynthesis: 3, 3
- MetaCyc:Inorganic Nitrogen Assimilation: 2, 6
- MetaCyc:ammonia assimilation cycle II: 2, 6
- MetaCyc:glutamate-glutamine shuttle: 2, 6
- MetaCyc:L-homoserine biosynthesis: 2, 1
- MetaCyc:L-serine biosynthesis I: 2, 2
- MetaCyc:L-cysteine biosynthesis I: 2, 1
- MetaCyc:L-phenylalanine degradation III: 2, 10
- MetaCyc:L-tyrosine biosynthesis II: 2, 1
- MetaCyc:pentose phosphate pathway (oxidative branch) I: 2, 4
- MetaCyc:glutathione biosynthesis: 2, 0
- MetaCyc:beta-alanine biosynthesis II: 2, 1
- Inositol phosphate metabolism: 2, 2
- MetaCyc:pentose phosphate pathway (non-oxidative branch) I: 2, 1
- MetaCyc:L-citrulline degradation: 2, 3
- MetaCyc:L-threonine biosynthesis: 2, 2
- Fatty acid metabolism: 2, 3
- MetaCyc:3-dehydroquinate biosynthesis I: 2, 2
- MetaCyc:GDP-mannose biosynthesis: 2, 3
- MetaCyc:L-Ndelta-acetylornithine biosynthesis: 2, 0
- MetaCyc:L-arginine degradation VI (arginase 2 pathway): 2, 0
- MetaCyc:L-proline biosynthesis III (from L-ornithine): 2, 0
- MetaCyc:beta-carotene biosynthesis: 2, 0
- MetaCyc:L-methionine biosynthesis II: 2, 1
- MetaCyc:S-adenosyl-L-methionine salvage II: 2, 2
- MetaCyc:violaxanthin, antheraxanthin and zeaxanthin interconversion: 2, 0
- MetaCyc:neoxanthin biosynthesis: 2, 0
- MetaCyc:GDP-alpha-D-glucose biosynthesis: 2, 1
- MetaCyc:UDP-alpha-D-glucose biosynthesis: 2, 1
- MetaCyc:cyanate degradation: 2, 2
- MetaCyc:assimilatory sulfate reduction II: 2, 1
- sulfur assimilation: 2, 1
- NAD synthesis: 2, 0
- pyruvate decarboxylation: 2, 4
- lysophosphatidic acid synthesis, chloroplast: 2, 0
- phosphatidic acid synthesis, chloroplast: 2, 0
- MetaCyc:alpha-linolenate metabolites biosynthesis: 2, 1
- MetaCyc:trans, trans-farnesyl diphosphate biosynthesis: 2, 0
- MetaCyc:alpha-carotene biosynthesis: 2, 0
- MetaCyc:NAD(P)/NADPH interconversion: 2, 5
- MetaCyc:4-aminobenzoate biosynthesis I: 2, 0
- MetaCyc:pyrimidine ribonucleotides interconversion: 2, 1
- Vitamin B6 metabolism: 2, 3
- MetaCyc:guanosine ribonucleotides de novo biosynthesis: 2, 0
- Salicylic acid biosynthesis: 2, 0
- Styrene degradation: 2, 37
- Tyrosine metabolism: 2, 12
- MetaCyc:mannitol biosynthesis: 2, 4
- Steroid biosynthesis: 2, 14
- MetaCyc:coenzyme A biosynthesis II (eukaryotic): 2, 2
- MetaCyc:pseudouridine degradation: 2, 9
- MetaCyc:allantoin degradation to glyoxylate II: 2, 3
- MetaCyc:biotin biosynthesis from 8-amino-7-oxononanoate I: 2, 2
- Polyketide sugar unit biosynthesis: 2, 3
- MetaCyc:6-hydroxymethyl-dihydropterin diphosphate biosynthesis I: 2, 4
- Phenylpropanoid biosynthesis: 2, 8
- MetaCyc:allantoin degradation to ureidoglycolate I (urea producing): 2, 2
- Chlorocyclohexane and chlorobenzene degradation: 2, 2
- MetaCyc:4-aminobutanoate degradation I: 2, 5
- MetaCyc:ketogenesis: 2, 7
- MetaCyc:S-methyl-5'-thioadenosine degradation I: 2, 4
- MetaCyc:cyanide detoxification I: 2, 6
- Pentose and glucuronate interconversions: 2, 5
- Sphingolipid metabolism: 2, 5
- MetaCyc:L-glutamate biosynthesis V: 1, 2
- MetaCyc:glutathione-peroxide redox reactions: 1, 1
- MetaCyc:glycine degradation: 1, 1
- MetaCyc:ethanol degradation II: 1, 1
- MetaCyc:L-glutamine degradation I: 1, 4
- MetaCyc:malate-oxaloacetate shuttle I: 1, 1
- MetaCyc:malate-oxaloacetate shuttle II: 1, 1
- MetaCyc:L-aspartate biosynthesis: 1, 1
- MetaCyc:L-aspartate degradation I: 1, 1
- MetaCyc:seleno-amino acid biosynthesis (plants): 1, 1
- MetaCyc:glycerol-3-phosphate shuttle: 1, 1
- MetaCyc:photosynthesis light reactions I (plastocyanin): 1, 2
- MetaCyc:homocysteine and cysteine interconversion: 1, 0
- MetaCyc:L-phenylalanine biosynthesis III (cytosolic, plants): 1, 0
- MetaCyc:L-phenylalanine biosynthesis II: 1, 0
- MetaCyc:sucrose degradation III (sucrose invertase): 1, 1
- MetaCyc:gallate biosynthesis: 1, 0
- MetaCyc:L-proline biosynthesis I (from L-glutamate): 1, 0
- MetaCyc:L-proline degradation I: 1, 0
- MetaCyc:L-isoleucine biosynthesis I (from threonine): 1, 0
- MetaCyc:abscisic acid biosynthesis: 1, 0
- Lysine degradation: 1, 4
- MetaCyc:CO2 fixation into oxaloacetate (anaplerotic): 1, 1
- MetaCyc:assimilatory sulfate reduction IV: 1, 1
- MetaCyc:sulfate activation for sulfonation: 1, 1
- UMP synthesis: 1, 2
- MetaCyc:L-glutamine biosynthesis I: 1, 4
- MetaCyc:ammonia assimilation cycle I: 1, 4
- glutamine synthesis: 1, 4
- THF recycling: 1, 0
- pyrophosphate recycling: 1, 0
- PRPP synthesis: 1, 1
- MetaCyc:UDP-alpha-D-galactose biosynthesis: 1, 0
- UDP-galactose synthesis: 1, 0
- CDP-diacylglycerol synthesis, chloroplast: 1, 0
- phosphatidylglycerophosphate synthesis, chloroplast: 1, 0
- sulfolipid synthesis, eukaryotic pathway: 1, 1
- MetaCyc:sulfoquinovosyl diacylglycerol biosynthesis: 1, 0
- lipid remodeling, heat shock stress: 1, 0
- MetaCyc:jasmonic acid biosynthesis: 1, 1
- MetaCyc:traumatin and (Z)-3-hexen-1-yl acetate biosynthesis: 1, 1
- oxylipin metabolism: 1, 1
- MetaCyc:geranyl diphosphate biosynthesis: 1, 0
- MetaCyc:polyisoprenoid biosynthesis: 1, 0
- MetaCyc:geranylgeranyl diphosphate biosynthesis: 1, 0
- MetaCyc:plaunotol biosynthesis: 1, 0
- Redox cofactors: 1, 0
- MetaCyc:lutein biosynthesis: 1, 0
- MetaCyc:L-asparagine biosynthesis I: 1, 0
- MetaCyc:trans-zeatin biosynthesis: 1, 0
- MetaCyc:UTP and CTP de novo biosynthesis: 1, 1
- MetaCyc:3-(4-hydroxyphenyl)pyruvate biosynthesis: 1, 2
- MetaCyc:lysine degradation II: 1, 2
- MetaCyc:lysine degradation III: 1, 2
- MetaCyc:detoxification of reactive carbonyls in chloroplasts: 1, 1
- MetaCyc:methylglyoxal degradation III: 1, 1
- MetaCyc:methylglyoxal degradation I: 1, 2
- MetaCyc:methylglyoxal degradation VIII: 1, 2
- MetaCyc:selenate reduction: 1, 1
- alpha-Linolenic acid metabolism: 1, 1
- MetaCyc:nonaprenyl diphosphate biosynthesis II: 1, 0
- MetaCyc:reactive oxygen species degradation: 1, 1
- MetaCyc:superoxide radicals degradation: 1, 1
- MetaCyc:CMP phosphorylation: 1, 0
- MetaCyc:salicylate biosynthesis I: 1, 0
- MetaCyc:salicylate biosynthesis II: 1, 0
- MetaCyc:pyrimidine nucleobases salvage I: 1, 1
- MetaCyc:pyrimidine salvage pathway: 1, 1
- MetaCyc:4-amino-2-methyl-5-diphosphomethylpyrimidine biosynthesis I: 1, 2
- MetaCyc:vitamin E biosynthesis (tocotrienols): 1, 1
- MetaCyc:NADH repair (eukaryotes): 1, 1
- MetaCyc:NADPH repair (eukaryotes): 1, 1
- MetaCyc:L-arginine degradation I (arginase pathway): 1, 0
- MetaCyc:L-ornithine biosynthesis II: 1, 0
- MetaCyc:plastoquinol-9 biosynthesis I: 1, 1
- Sesquiterpenoid and triterpenoid biosynthesis: 1, 1
- Flavonoid biosynthesis: 1, 5
- MetaCyc:octaprenyl diphosphate biosynthesis: 1, 13
- MetaCyc:L-arginine degradation X (arginine monooxygenase pathway): 1, 28
- MetaCyc:indole-3-acetate biosynthesis II: 1, 28
- MetaCyc:pyrimidine deoxyribonucleotides de novo biosynthesis I: 1, 0
- MetaCyc:pyrimidine deoxyribonucleotides dephosphorylation: 1, 0
- MetaCyc:1D-myo-inositol hexakisphosphate biosynthesis III (Spirodela polyrrhiza): 1, 0
- MetaCyc:UDP-beta-L-arabinose biosynthesis I (from UDP-alpha-D-xylose): 1, 4
- MetaCyc:tetrahydrofolate biosynthesis I: 1, 0
- MetaCyc:UDP-alpha-D-galacturonate biosynthesis I (from UDP-D-glucuronate): 1, 9
- MetaCyc:phosphatidylethanolamine biosynthesis II: 1, 5
- MetaCyc:pyrimidine ribonucleosides salvage I: 1, 2
- MetaCyc:pyrimidine ribonucleosides salvage II: 1, 2
- MetaCyc:UDP-alpha-D-xylose biosynthesis: 1, 9
- MetaCyc:urea degradation II: 1, 1
- MetaCyc:GDP-L-fucose biosynthesis II (from L-fucose): 1, 2
- Aminobenzoate degradation: 1, 0
- MetaCyc:VTC2 cycle: 1, 3
- MetaCyc:UDP-alpha-D-galacturonate biosynthesis II (from D-galacturonate): 1, 2
- Steroid hormone biosynthesis: 1, 16
- Phosphonate and phosphinate metabolism: 1, 3
- Anthocyanin biosynthesis: 1, 22
- MetaCyc:anthocyanidin modification (Arabidopsis): 1, 22
- MetaCyc:GDP-L-fucose biosynthesis I (from GDP-D-mannose): 1, 2
- Degradation of aromatic compounds: 1, 1
- MetaCyc:gamma-glutamyl cycle: 1, 2
- MetaCyc:L-asparagine degradation I: 1, 8
- MetaCyc:guanine and guanosine salvage III: 1, 0
- MetaCyc:4-aminobutanoate degradation IV: 1, 3
- MetaCyc:pyruvate fermentation to (S)-lactate: 1, 2
- MetaCyc:pyrimidine deoxyribonucleosides salvage: 1, 2
- MetaCyc:heme a biosynthesis: 1, 1
- Lipopolysaccharide biosynthesis: 1, 2
- MetaCyc:fructose 2,6-bisphosphate biosynthesis: 1, 4
- MetaCyc:cyanide degradation: 1, 2
- MetaCyc:cinnamate esters biosynthesis: 1, 19
- MetaCyc:D-mannose degradation I: 1, 2
- MetaCyc:mannitol degradation II: 1, 2
- MetaCyc:coniferin metabolism: 1, 0
- MetaCyc:glycerol degradation I: 1, 2
- MetaCyc:UDP-beta-L-rhamnose biosynthesis: 1, 3
- MetaCyc:L-serine biosynthesis II: 1, 2
- MetaCyc:UDP-alpha-D-glucuronate biosynthesis (from myo-inositol): 1, 1
- MetaCyc:mevalonate pathway I (eukaryotes and bacteria): 1, 3
- MetaCyc:phosphopantothenate biosynthesis I: 1, 1
- MetaCyc:trehalose biosynthesis I: 1, 13
- MetaCyc:glycine biosynthesis: 1, 2
- MetaCyc:UDP-alpha-D-glucuronate biosynthesis (from UDP-glucose): 1, 4
- MetaCyc:L-methionine degradation I (to L-homocysteine): 1, 2
- MetaCyc:sphingolipid biosynthesis (plants): 1, 3

Biomass reaction BiomassRxn (biomass): 5 H2O, water + 10 Adenosine 5-triphosphate + Nicotinamide adenine dinucleotide + 6 Nicotinamide adenine dinucleotide phosphate - reduced + 2.5 O2, oxygen + Glucose + 5 H+, proton + Pigments + Proteins + Lipid + Starch, X+5 glucose units + Secondary metabolites and precursors prod. in chloroplast => 5 Nicotinamide adenine dinucleotide phosphate + 10 Adenosine 5-diphosphate + 10 Orthophosphate

Biomass reaction PigmentPool (biomass): 0.1305 beta-Carotene + [PR010401] Chlorophyll_a + 0.3212 [PR010401] Chlorophyll_b + 0.0112 Zeaxanthin + 0.0112 Antheraxanthin + 0.1497 Lutein + 0.0596 neoxanthin + 0.0112 Violaxanthin => Pigments